Biosynthesis of various plant secondary metabolites - Streptomyces sp. PAMC 26508
KEGG pathway strp00999
Organism: Streptomyces sp. PAMC 26508 (Prokaryotes > Bacteria > Actinomycetota > Streptomyces)
Genes are placed on KEGG's reference pathway by orthology. The organism may not use every step.
Class: Metabolism > Biosynthesis of other secondary metabolites

Reactions
* L-Methionine => S-Adenosyl-L-methionine. Orthophosphate + Diphosphate + S-Adenosyl-L-methionine <=> ATP + L-Methionine + H2O (R00177, EC 2.5.1.6). Catalysed by S-adenosylmethionine synthetase: F750_1232.
* cis-beta-D-Glucosyl-2-hydroxycinnamate => cis-2-Hydroxycinnamate. cis-beta-D-Glucosyl-2-hydroxycinnamate + H2O <=> cis-2-Hydroxycinnamate + D-Glucose (R04998, EC 3.2.1.21). Catalysed by beta-glucosidase: F750_2592, F750_5015, F750_5032, F750_6097; beta-glucosidase: F750_2621, F750_4619, F750_5031, F750_5584, F750_5663.
